Pathway: Metabolic pathways - Clostridium ljungdahlii (part 2 of 6)
KEGG pathway clj01100
Organism: Clostridium ljungdahlii (Prokaryotes > Bacteria > Clostridia > Clostridium)
Projected from a reference pathway through KEGG orthologs, so not all of it need apply to this organism.

## UDP-MurNAc biosynthesis, Fru-6P => UDP-MurNAc (module M00995, complete in this genome)
Step 6: UDP-N-acetyl-3-(1-carboxyvinyl)-D-glucosamine <=> UDP-N-acetylmuramate. UDP-N-acetylmuramate + NAD+ <=> UDP-N-acetyl-3-(1-carboxyvinyl)-D-glucosamine + NADH + H+ (R03191, EC 1.3.1.98). Catalysed by UDP-N-acetylmuramate dehydrogenase: murB (CLJU_c03180). Alternatively: UDP-N-acetylmuramate + NADP+ <=> UDP-N-acetyl-3-(1-carboxyvinyl)-D-glucosamine + NADPH + H+ (R03192, EC 1.3.1.98). Catalysed by UDP-N-acetylmuramate dehydrogenase: murB.

## Tryptophan biosynthesis, chorismate => tryptophan (module M00023, complete in this genome)
Step 1: Chorismate <=> Anthranilate. Chorismate + Ammonia <=> Anthranilate + Pyruvate + H2O (R00985, EC 4.1.3.27). Catalysed by anthranilate synthase component I: trpE (CLJU_c16070); anthranilate synthase component II: trpG (CLJU_c16080). Alternatively: Chorismate + L-Glutamine <=> Anthranilate + Pyruvate + L-Glutamate (R00986, EC 4.1.3.27). Catalysed by anthranilate synthase component I: trpE; anthranilate synthase component II: trpG.
Step 2: Anthranilate <=> N-(5-Phospho-D-ribosyl)anthranilate. N-(5-Phospho-D-ribosyl)anthranilate + Diphosphate <=> Anthranilate + 5-Phospho-alpha-D-ribose 1-diphosphate (R01073, EC 2.4.2.18). Catalysed by anthranilate phosphoribosyltransferase: trpD (CLJU_c16090).
Step 3: N-(5-Phospho-D-ribosyl)anthranilate <=> 1-(2-Carboxyphenylamino)-1-deoxy-D-ribulose 5-phosphate (R03509, EC 5.3.1.24). Catalysed by phosphoribosylanthranilate isomerase: trpF (CLJU_c16110).
Step 4: 1-(2-Carboxyphenylamino)-1-deoxy-D-ribulose 5-phosphate <=> Indoleglycerol phosphate. 1-(2-Carboxyphenylamino)-1-deoxy-D-ribulose 5-phosphate <=> Indoleglycerol phosphate + CO2 + H2O (R03508, EC 4.1.1.48). Catalysed by indole-3-glycerol phosphate synthase: trpC (CLJU_c16100).
Step 5: Indoleglycerol phosphate <=> L-Tryptophan. L-Serine + Indoleglycerol phosphate <=> L-Tryptophan + D-Glyceraldehyde 3-phosphate + H2O (R02722, EC 4.2.1.20). Catalysed by tryptophan synthase alpha chain: trpA (CLJU_c16130); tryptophan synthase beta chain: trpB (CLJU_c16120).

## De novo pyrimidine biosynthesis, glutamine (+ PRPP) => UMP (module M00051, complete in this genome)
Step 1: L-Glutamine <=> Carbamoyl phosphate. 2 ATP + L-Glutamine + HCO3- + H2O <=> 2 ADP + Orthophosphate + L-Glutamate + Carbamoyl phosphate (R00575, EC 6.3.5.5). Catalysed by carbamoyl-phosphate synthase large subunit: carB1 (CLJU_c04410), carB2 (CLJU_c25210); carbamoyl-phosphate synthase small subunit: carA1 (CLJU_c04400), carA2 (CLJU_c25220).
Step 2: Carbamoyl phosphate <=> N-Carbamoyl-L-aspartate. Carbamoyl phosphate + L-Aspartate <=> Orthophosphate + N-Carbamoyl-L-aspartate (R01397, EC 2.1.3.2). Catalysed by aspartate carbamoyltransferase catalytic subunit: CLJU_c15290, pyrB (CLJU_c35730); aspartate carbamoyltransferase regulatory subunit: pyrI (CLJU_c35720).
Step 3: N-Carbamoyl-L-aspartate <=> (S)-Dihydroorotate. (S)-Dihydroorotate + H2O <=> N-Carbamoyl-L-aspartate (R01993, EC 3.5.2.3). Catalysed by dihydroorotase: CLJU_c34790, CLJU_c37290.
Step 4: (S)-Dihydroorotate <=> Orotate. (S)-Dihydroorotate + NAD+ <=> Orotate + H+ + NADH (R01869, EC 1.3.1.14). Catalysed by dihydroorotate dehydrogenase electron transfer subunit: pyrK (CLJU_c35700); dihydroorotate dehydrogenase (NAD+) catalytic subunit: pyrD (CLJU_c35690).
Step 5: Orotate + 5-Phospho-alpha-D-ribose 1-diphosphate <=> Orotidine 5'-phosphate. Orotidine 5'-phosphate + Diphosphate <=> Orotate + 5-Phospho-alpha-D-ribose 1-diphosphate (R01870, EC 2.4.2.10). Catalysed by orotate phosphoribosyltransferase: pyrE (CLJU_c35680).
Step 6: Orotidine 5'-phosphate <=> UMP. Orotidine 5'-phosphate <=> UMP + CO2 (R00965, EC 4.1.1.23). Catalysed by orotidine-5'-phosphate decarboxylase: pyrF (CLJU_c35710).

## Threonine biosynthesis, aspartate => homoserine => threonine (module M00018, complete in this genome)
Step 1: L-Aspartate <=> 4-Phospho-L-aspartate. Reaction R00480 (CLJU_c32890, lysC), as in step 1 of module M00527.
Step 2: 4-Phospho-L-aspartate <=> L-Aspartate 4-semialdehyde. Reaction R02291 (asd), as in step 2 of module M00527.
Step 3: L-Aspartate 4-semialdehyde <=> L-Homoserine. L-Homoserine + NAD+ <=> L-Aspartate 4-semialdehyde + NADH + H+ (R01773, EC 1.1.1.3). Catalysed by homoserine dehydrogenase: hom1 (CLJU_c07150), hom2 (CLJU_c10090). Alternatively: L-Homoserine + NADP+ <=> L-Aspartate 4-semialdehyde + NADPH + H+ (R01775, EC 1.1.1.3). Catalysed by homoserine dehydrogenase: hom1, hom2.
Step 4: L-Homoserine <=> O-Phospho-L-homoserine. ATP + L-Homoserine <=> ADP + O-Phospho-L-homoserine (R01771, EC 2.7.1.39). Catalysed by homoserine kinase: thrB (CLJU_c07160).
Step 5: O-Phospho-L-homoserine <=> L-Threonine. O-Phospho-L-homoserine + H2O <=> L-Threonine + Orthophosphate (R01466, EC 4.2.3.1). Catalysed by threonine synthase: thrC (CLJU_c33180), CLJU_c40360.

## Flavone degradation, luteolin/apigenin => DHCA/phloretate (module M00967, complete in this genome)
Step 1: Luteolin <=> Eriodictyol (R13069). Catalysed by flavone/flavonol reductase: CLJU_c30220.
Step 2: Eriodictyol <=> 3-Hydroxyphloretin. Eriodictyol + NADH + H+ <=> 3-Hydroxyphloretin + NAD+ (R13072). Catalysed by flavanone/flavanol-cleaving reductase: CLJU_c16160, CLJU_c38590.
Step 3: 3-Hydroxyphloretin <=> 3,4-Dihydroxyphenylpropanoate + Phloroglucinol. 3-Hydroxyphloretin + H2O <=> 3,4-Dihydroxyphenylpropanoate + Phloroglucinol (R13082, EC 3.7.1.4). Catalysed by phloretin hydrolase: CLJU_c30240.
Step 4: New starting compound: Apigenin <=> Naringenin (R13066). Catalysed by flavone/flavonol reductase: CLJU_c30220.
Step 5: Naringenin <=> Phloretin. Naringenin + NADH + H+ <=> Phloretin + NAD+ (R13073). Catalysed by flavanone/flavanol-cleaving reductase: CLJU_c16160, CLJU_c38590.
Step 6: Phloretin <=> Phloretate + Phloroglucinol. Phloretin + H2O <=> Phloretate + Phloroglucinol (R02901, EC 3.7.1.4). Catalysed by phloretin hydrolase: CLJU_c30240.

## Ornithine biosynthesis, glutamate => ornithine (module M00028, complete in this genome)
Step 1: L-Glutamate <=> N-Acetyl-L-glutamate. Acetyl-CoA + L-Glutamate <=> CoA + N-Acetyl-L-glutamate (R00259, EC 2.3.1.1). Catalysed by glutamate N-acetyltransferase / amino-acid N-acetyltransferase: argJ (CLJU_c21530).
Step 2: N-Acetyl-L-glutamate <=> N-Acetyl-L-glutamate 5-phosphate. ATP + N-Acetyl-L-glutamate <=> ADP + N-Acetyl-L-glutamate 5-phosphate (R02649, EC 2.7.2.8). Catalysed by acetylglutamate kinase: argB (CLJU_c21520).
Step 3: N-Acetyl-L-glutamate 5-phosphate <=> N-Acetyl-L-glutamate 5-semialdehyde. N-Acetyl-L-glutamate 5-semialdehyde + Orthophosphate + NADP+ <=> N-Acetyl-L-glutamate 5-phosphate + NADPH + H+ (R03443, EC 1.2.1.38). Catalysed by N-acetyl-gamma-glutamyl-phosphate reductase: argC (CLJU_c21540).
Step 4: N-Acetyl-L-glutamate 5-semialdehyde <=> N-Acetylornithine. N-Acetylornithine + 2-Oxoglutarate <=> N-Acetyl-L-glutamate 5-semialdehyde + L-Glutamate (R02283, EC 2.6.1.11). Catalysed by acetylornithine/N-succinyldiaminopimelate aminotransferase: argD (CLJU_c21510).
Step 5: N-Acetylornithine <=> L-Ornithine. N-Acetylornithine + L-Glutamate <=> L-Ornithine + N-Acetyl-L-glutamate (R02282, EC 2.3.1.35). Catalysed by glutamate N-acetyltransferase / amino-acid N-acetyltransferase: argJ.

## Histidine degradation, histidine => N-formiminoglutamate => glutamate (module M00045, complete in this genome)
Step 1: L-Histidine <=> Urocanate. L-Histidine <=> Urocanate + Ammonia (R01168, EC 4.3.1.3). Catalysed by histidine ammonia-lyase: CLJU_c21460, CLJU_c32840.
Step 2: Urocanate <=> 4-Imidazolone-5-propanoate. 4-Imidazolone-5-propanoate <=> Urocanate + H2O (R02914, EC 4.2.1.49). Catalysed by urocanate hydratase: CLJU_c21480.
Step 3: 4-Imidazolone-5-propanoate <=> N-Formimino-L-glutamate. 4-Imidazolone-5-propanoate + H2O <=> N-Formimino-L-glutamate (R02288, EC 3.5.2.7). Catalysed by imidazolonepropionase: CLJU_c21470.
Step 4: N-Formimino-L-glutamate <=> N-Formyl-L-glutamate. Reaction R02286. No gene is listed for this step.
Step 5: N-Formyl-L-glutamate <=> L-Glutamate. Reaction R00525. No gene is listed for this step.
- Alternative to steps 4-5: N-Formimino-L-glutamate <=> L-Glutamate. N-Formimino-L-glutamate + H2O <=> L-Glutamate + Formamide (R02285, EC 3.5.3.8). Catalysed by formiminoglutamase: CLJU_c21420. Alternatively: 5-Formiminotetrahydrofolate + L-Glutamate <=> Tetrahydrofolate + N-Formimino-L-glutamate (R02287, EC 2.1.2.5). Catalysed by glutamate formiminotransferase / 5-formyltetrahydrofolate cyclo-ligase: CLJU_c21500.

## Citrate cycle, first carbon oxidation, oxaloacetate => 2-oxoglutarate (module M00010, complete in this genome)
Step 1: Oxaloacetate + Acetyl-CoA <=> Citrate. Citrate + CoA <=> Acetyl-CoA + H2O + Oxaloacetate (R00351, EC 2.3.3.3). Catalysed by citrate (Re)-synthase: CLJU_c06610.
Step 2: Citrate <=> Isocitrate. Citrate <=> cis-Aconitate + H2O (R01325, EC 4.2.1.3). Catalysed by aconitate hydratase: CLJU_c06620, CLJU_c24200, CLJU_c30460. Then: Isocitrate <=> cis-Aconitate + H2O (R01900, EC 4.2.1.3). Catalysed by aconitate hydratase: CLJU_c06620, CLJU_c24200, CLJU_c30460. Alternatively: Citrate <=> Isocitrate (R01324, EC 4.2.1.3). Catalysed by aconitate hydratase: CLJU_c06620, CLJU_c24200, CLJU_c30460.
Step 3: Isocitrate <=> 2-Oxoglutarate. Isocitrate + NAD+ <=> 2-Oxoglutarate + CO2 + NADH + H+ (R00709, EC 1.1.1.41). Catalysed by isocitrate dehydrogenase (NAD+): CLJU_c06630.

## NAD biosynthesis, aspartate => quinolinate => NAD (module M00115, complete in this genome)
Step 1: L-Aspartate <=> Iminoaspartate. L-Aspartate + Oxygen <=> Iminoaspartate + Hydrogen peroxide (R00481, EC 1.4.3.16). Catalysed by L-aspartate oxidase: nadB (CLJU_c24420).
Step 2: Iminoaspartate <=> Quinolinate. Quinolinate + 2 H2O + Orthophosphate <=> Iminoaspartate + Glycerone phosphate (R04292, EC 2.5.1.72). Catalysed by quinolinate synthase: nadA (CLJU_c24430).
Step 3: Quinolinate <=> Nicotinate D-ribonucleotide. Nicotinate D-ribonucleotide + Diphosphate + CO2 <=> Quinolinate + 5-Phospho-alpha-D-ribose 1-diphosphate (R03348, EC 2.4.2.19). Catalysed by nicotinate-nucleotide pyrophosphorylase (carboxylating): nadC (CLJU_c24410).
Step 4: Nicotinate D-ribonucleotide <=> Deamino-NAD+. ATP + Nicotinate D-ribonucleotide <=> Diphosphate + Deamino-NAD+ (R03005, EC 2.7.7.18). Catalysed by nicotinate-nucleotide adenylyltransferase: nadD (CLJU_c07400).
Step 5: Deamino-NAD+ <=> NAD+. ATP + Deamino-NAD+ + L-Glutamine + H2O <=> AMP + Diphosphate + NAD+ + L-Glutamate (R00257, EC 6.3.5.1). Catalysed by NAD+ synthase (glutamine-hydrolysing): nadE (CLJU_c06920).

## Pentose phosphate pathway, non-oxidative phase, fructose-6P => ribose-5P (module M00007, complete in this genome)
Step 1: D-Fructose 6-phosphate + D-Glyceraldehyde 3-phosphate <=> D-Erythrose 4-phosphate + D-Xylulose 5-phosphate (R01067, EC 2.2.1.1). Catalysed by transketolase: tktA1 (CLJU_c03050), tktB1 (CLJU_c03060), tktB2 (CLJU_c25820), tktA2 (CLJU_c25830).
Step 2: D-Erythrose 4-phosphate + D-Fructose 6-phosphate <=> Sedoheptulose 7-phosphate + D-Glyceraldehyde 3-phosphate. Sedoheptulose 7-phosphate + D-Glyceraldehyde 3-phosphate <=> D-Erythrose 4-phosphate + D-Fructose 6-phosphate (R08575, EC 2.2.1.2). Catalysed by transaldolase: tal2 (CLJU_c39640).
Step 3: Sedoheptulose 7-phosphate + D-Glyceraldehyde 3-phosphate <=> D-Ribose 5-phosphate + D-Xylulose 5-phosphate (R01641, EC 2.2.1.1). Catalysed by transketolase: tktA1, tktB1, tktB2, tktA2.
Step 4: D-Xylulose 5-phosphate <=> D-Ribulose 5-phosphate. D-Ribulose 5-phosphate <=> D-Xylulose 5-phosphate (R01529, EC 5.1.3.1). Catalysed by ribulose-phosphate 3-epimerase: CLJU_c12640.
Step 5: D-Ribulose 5-phosphate <=> D-Ribose 5-phosphate. D-Ribose 5-phosphate <=> D-Ribulose 5-phosphate (R01056, EC 5.3.1.6). Catalysed by ribose 5-phosphate isomerase B: CLJU_c02310.

## Coenzyme A biosynthesis, pantothenate => CoA (module M00120, complete in this genome)
Step 1: Pantothenate <=> D-4'-Phosphopantothenate. ATP + Pantothenate <=> ADP + D-4'-Phosphopantothenate (R03018, EC 2.7.1.33). Catalysed by type III pantothenate kinase: CLJU_c41520.
Step 2: D-4'-Phosphopantothenate <=> (R)-4'-Phosphopantothenoyl-L-cysteine. CTP + D-4'-Phosphopantothenate + L-Cysteine <=> CMP + Diphosphate + (R)-4'-Phosphopantothenoyl-L-cysteine (R04231, EC 6.3.2.5). Catalysed by phosphopantothenoylcysteine decarboxylase / phosphopantothenate---cysteine ligase: coaBC (CLJU_c12540).
Step 3: (R)-4'-Phosphopantothenoyl-L-cysteine <=> Pantetheine 4'-phosphate. (R)-4'-Phosphopantothenoyl-L-cysteine <=> Pantetheine 4'-phosphate + CO2 (R03269, EC 4.1.1.36). Catalysed by phosphopantothenoylcysteine decarboxylase / phosphopantothenate---cysteine ligase: coaBC.
Step 4: Pantetheine 4'-phosphate <=> Dephospho-CoA. ATP + Pantetheine 4'-phosphate <=> Diphosphate + Dephospho-CoA (R03035, EC 2.7.7.3). Catalysed by pantetheine-phosphate adenylyltransferase: coaD (CLJU_c12720).
Step 5: Dephospho-CoA <=> CoA. ATP + Dephospho-CoA <=> ADP + CoA (R00130, EC 2.7.1.24). Catalysed by dephospho-CoA kinase: coaE (CLJU_c33600).

## UDP-ManNAc3NAcA biosynthesis, UDP-GlcNAc => UDP-ManNAc3NAcA (module M01035, complete in this genome)
Step 1: UDP-N-acetyl-alpha-D-glucosamine <=> UDP-N-acetyl-2-amino-2-deoxy-D-glucuronate. UDP-N-acetyl-alpha-D-glucosamine + 2 NAD+ + H2O <=> UDP-N-acetyl-2-amino-2-deoxy-D-glucuronate + 2 NADH + 2 H+ (R00421, EC 1.1.1.136). Catalysed by UDP-N-acetyl-D-glucosamine dehydrogenase: CLJU_c34100.
Step 2: UDP-N-acetyl-2-amino-2-deoxy-D-glucuronate <=> UDP-2-acetamido-2-deoxy-alpha-D-ribo-hex-3-uluronate. UDP-N-acetyl-2-amino-2-deoxy-D-glucuronate + NAD+ <=> UDP-2-acetamido-2-deoxy-alpha-D-ribo-hex-3-uluronate + NADH + H+ (R10140, EC 1.1.1.335). Catalysed by UDP-N-acetyl-2-amino-2-deoxyglucuronate dehydrogenase: CLJU_c34090.
Step 3: UDP-2-acetamido-2-deoxy-alpha-D-ribo-hex-3-uluronate <=> UDP-2-acetamido-3-amino-2,3-dideoxy-alpha-D-glucuronate. UDP-2-acetamido-2-deoxy-alpha-D-ribo-hex-3-uluronate + L-Glutamate <=> UDP-2-acetamido-3-amino-2,3-dideoxy-alpha-D-glucuronate + 2-Oxoglutarate (R10141, EC 2.6.1.98). Catalysed by UDP-2-acetamido-2-deoxy-ribo-hexuluronate aminotransferase: CLJU_c26790.
Step 4: UDP-2-acetamido-3-amino-2,3-dideoxy-alpha-D-glucuronate <=> UDP-2,3-diacetamido-2,3-dideoxy-alpha-D-glucuronate. Acetyl-CoA + UDP-2-acetamido-3-amino-2,3-dideoxy-alpha-D-glucuronate <=> CoA + UDP-2,3-diacetamido-2,3-dideoxy-alpha-D-glucuronate (R10100, EC 2.3.1.201). Catalysed by UDP-2-acetamido-3-amino-2,3-dideoxy-glucuronate N-acetyltransferase: CLJU_c34080.
Step 5: UDP-2,3-diacetamido-2,3-dideoxy-alpha-D-glucuronate <=> UDP-2,3-diacetamido-2,3-dideoxy-alpha-D-mannuronate (R09600, EC 5.1.3.23). Catalysed by UDP-GlcNAc3NAcA epimerase: CLJU_c34070.

## Glycine cleavage system (module M00621, complete in this genome)
Step 1: Glycine + Lipoylprotein <=> [Protein]-S8-aminomethyldihydrolipoyllysine + CO2 (R03425, EC 1.4.4.2). Catalysed by glycine cleavage system P protein (glycine dehydrogenase) subunit 1: gcvPA (CLJU_c24160); glycine cleavage system P protein (glycine dehydrogenase) subunit 2: gcvPB (CLJU_c24150).
Step 2: [Protein]-S8-aminomethyldihydrolipoyllysine + Tetrahydrofolate <=> Dihydrolipoylprotein + 5,10-Methylenetetrahydrofolate + Ammonia (R04125, EC 2.1.2.10). Catalysed by glycine cleavage system T protein (aminomethyltransferase): gcvT (CLJU_c24180).
Step 3: Dihydrolipoylprotein <=> Lipoylprotein. Dihydrolipoylprotein + NAD+ <=> Lipoylprotein + NADH + H+ (R03815, EC 1.8.1.4). Catalysed by dihydrolipoyl dehydrogenase: CLJU_c37600.
Step 4: From the substrate of step 2: Glycine + Tetrahydrofolate <=> Ammonia + 5,10-Methylenetetrahydrofolate. Glycine + Tetrahydrofolate + NAD+ <=> 5,10-Methylenetetrahydrofolate + Ammonia + CO2 + NADH + H+ (R01221, EC 1.4.1.27). Catalysed by glycine cleavage system P protein (glycine dehydrogenase) subunit 1: gcvPA; glycine cleavage system P protein (glycine dehydrogenase) subunit 2: gcvPB; dihydrolipoyl dehydrogenase: CLJU_c37600; glycine cleavage system T protein (aminomethyltransferase): gcvT; glycine cleavage system H protein: gcvH1 (CLJU_c24170), gcvH2 (CLJU_c37540).

## Leucine biosynthesis, 2-oxoisovalerate => 2-oxoisocaproate (module M00432, complete in this genome)
Step 1: 3-Methyl-2-oxobutanoic acid + Acetyl-CoA <=> alpha-Isopropylmalate. alpha-Isopropylmalate + CoA <=> Acetyl-CoA + 3-Methyl-2-oxobutanoic acid + H2O (R01213, EC 2.3.3.13). Catalysed by 2-isopropylmalate synthase: leuA (CLJU_c09050).
Step 2: alpha-Isopropylmalate => (2R,3S)-3-Isopropylmalate. alpha-Isopropylmalate <=> 2-Isopropylmaleate + H2O (R03968, EC 4.2.1.33). Catalysed by 3-isopropylmalate/(R)-2-methylmalate dehydratase large subunit: leuC (CLJU_c09060); 3-isopropylmalate/(R)-2-methylmalate dehydratase small subunit: leuD (CLJU_c09070). Then: (2R,3S)-3-Isopropylmalate <=> 2-Isopropylmaleate + H2O (R04001, EC 4.2.1.33). Catalysed by 3-isopropylmalate/(R)-2-methylmalate dehydratase large subunit: leuC; 3-isopropylmalate/(R)-2-methylmalate dehydratase small subunit: leuD.
Step 3: (2R,3S)-3-Isopropylmalate <=> 4-Methyl-2-oxopentanoate. (2R,3S)-3-Isopropylmalate + NAD+ <=> (2S)-2-Isopropyl-3-oxosuccinate + NADH + H+ (R04426, EC 1.1.1.85). Catalysed by 3-isopropylmalate dehydrogenase: leuB1 (CLJU_c09080), leuB2 (CLJU_c39500). Then: 4-Methyl-2-oxopentanoate + CO2 <=> (2S)-2-Isopropyl-3-oxosuccinate (R01652). Non-enzymatic.

## Fatty acid biosynthesis, initiation (module M00082, complete in this genome)
Step 1: Acetyl-CoA <=> Malonyl-CoA. ATP + Acetyl-CoA + HCO3- <=> ADP + Orthophosphate + Malonyl-CoA (R00742, EC 6.4.1.2). Catalysed by acetyl-CoA carboxylase, biotin carboxylase subunit: accC2 (CLJU_c42120); acetyl-CoA carboxylase carboxyl transferase subunit alpha: accA (CLJU_c42100); acetyl-CoA carboxylase carboxyl transferase subunit beta: accD (CLJU_c42110); acetyl-CoA carboxylase biotin carboxyl carrier protein: CLJU_c42140.
Step 2: Malonyl-CoA <=> Malonyl-[acyl-carrier protein]. Malonyl-CoA + Acyl-carrier protein <=> CoA + Malonyl-[acyl-carrier protein] (R01626, EC 2.3.1.39). Catalysed by [acyl-carrier-protein] S-malonyltransferase: fabD (CLJU_c42170).
Step 3: From the substrate of step 1: Acetyl-CoA <=> Acetyl-[acyl-carrier protein]. Reaction R01624. No gene is listed for this step.
Step 4: Acetyl-[acyl-carrier protein] + Malonyl-[acyl-carrier protein] <=> Acetoacetyl-[acp]. Reaction R04355 (fabF), as in step 1 of module M00083.
- Alternative to steps 3-4: Acetyl-CoA + Malonyl-[acyl-carrier protein] <=> Acetoacetyl-[acp]. Acetyl-CoA + Malonyl-[acyl-carrier protein] <=> Acetoacetyl-[acp] + CoA + CO2 (R10707, EC 2.3.1.180). Catalysed by 3-oxoacyl-[acyl-carrier-protein] synthase III: CLJU_c42190.

## Pyruvate oxidation, pyruvate => acetyl-CoA (module M00307, complete in this genome)
Step 1: Pyruvate + Thiamin diphosphate => 2-(alpha-Hydroxyethyl)thiamine diphosphate. Pyruvate + Thiamin diphosphate <=> 2-(alpha-Hydroxyethyl)thiamine diphosphate + CO2 (R00014, EC 2.2.1.6). Catalysed by acetolactate synthase I/II/III large subunit: ilvI, ilvB, CLJU_c38920; acetolactate synthase I/III small subunit: ilvH.
Step 2: 2-(alpha-Hydroxyethyl)thiamine diphosphate + Enzyme N6-(lipoyl)lysine => [Dihydrolipoyllysine-residue acetyltransferase] S-acetyldihydrolipoyllysine + Thiamin diphosphate. Reaction R03270. No gene is listed for this step.
Step 3: [Dihydrolipoyllysine-residue acetyltransferase] S-acetyldihydrolipoyllysine => Acetyl-CoA + Enzyme N6-(dihydrolipoyl)lysine. Reaction R02569. No gene is listed for this step.
- Alternative to steps 1-3: Pyruvate <=> Acetyl-CoA. Pyruvate + CoA + NAD+ <=> Acetyl-CoA + CO2 + NADH + H+ (R00209, EC 1.2.1.104). Catalysed by dihydrolipoyl dehydrogenase: CLJU_c37600. Alternatively: 2 Reduced ferredoxin + Acetyl-CoA + CO2 + 2 H+ <=> 2 Oxidized ferredoxin + Pyruvate + CoA (R01196, EC 1.2.7.1). Catalysed by pyruvate-ferredoxin/flavodoxin oxidoreductase: CLJU_c09340, CLJU_c29340. Alternatively: Pyruvate + CoA + Oxidized flavodoxin <=> Acetyl-CoA + CO2 + Reduced flavodoxin (R10866, EC 1.2.8.1). Catalysed by pyruvate-ferredoxin/flavodoxin oxidoreductase: CLJU_c09340, CLJU_c29340.
Step 4: Enzyme N6-(dihydrolipoyl)lysine <=> Enzyme N6-(lipoyl)lysine. Enzyme N6-(dihydrolipoyl)lysine + NAD+ <=> Enzyme N6-(lipoyl)lysine + NADH + H+ (R07618, EC 1.8.1.4). Catalysed by dihydrolipoyl dehydrogenase: CLJU_c37600.

## dTDP-L-Rha biosynthesis, Glc-1P => dTDP-L-Rha (module M00793, complete in this genome)
Step 1: D-Glucose 1-phosphate <=> dTDP-glucose. dTTP + D-Glucose 1-phosphate <=> Diphosphate + dTDP-glucose (R02328, EC 2.7.7.24). Catalysed by glucose-1-phosphate thymidylyltransferase: rfbA1 (CLJU_c05330), rfbA2 (CLJU_c05560).
Step 2: dTDP-glucose <=> dTDP-4-oxo-6-deoxy-D-glucose. dTDP-glucose <=> dTDP-4-oxo-6-deoxy-D-glucose + H2O (R06513, EC 4.2.1.46). Catalysed by dTDP-glucose 4,6-dehydratase: rfbB1 (CLJU_c05320), rfbB2 (CLJU_c05550).
Step 3: dTDP-4-oxo-6-deoxy-D-glucose <=> dTDP-4-dehydro-beta-L-rhamnose (R06514, EC 5.1.3.13). Catalysed by dTDP-4-dehydrorhamnose 3,5-epimerase: CLJU_c05350, CLJU_c05580, CLJU_c37840.
Step 4: dTDP-4-dehydro-beta-L-rhamnose <=> dTDP-L-rhamnose. dTDP-L-rhamnose + NADP+ <=> dTDP-4-dehydro-beta-L-rhamnose + NADPH + H+ (R02777, EC 1.1.1.133). Catalysed by dTDP-4-dehydrorhamnose reductase: rfbD1 (CLJU_c05340), rfbD2 (CLJU_c05570).

## Thiamine salvage pathway, HMP/HET => TMP (module M00899, complete in this genome)
Step 1: 5-(2-Hydroxyethyl)-4-methylthiazole <=> 4-Methyl-5-(2-phosphooxyethyl)thiazole. ATP + 5-(2-Hydroxyethyl)-4-methylthiazole <=> ADP + 4-Methyl-5-(2-phosphooxyethyl)thiazole (R04448, EC 2.7.1.50). Catalysed by hydroxyethylthiazole kinase: thiM (CLJU_c33050), CLJU_c35060.
Step 2: New starting compound: 4-Amino-5-hydroxymethyl-2-methylpyrimidine <=> 4-Amino-2-methyl-5-(phosphooxymethyl)pyrimidine. ATP + 4-Amino-5-hydroxymethyl-2-methylpyrimidine <=> ADP + 4-Amino-2-methyl-5-(phosphooxymethyl)pyrimidine (R03471, EC 2.7.1.49). Catalysed by hydroxymethylpyrimidine/phosphomethylpyrimidine kinase: thiD (CLJU_c33040).
Step 3: 4-Amino-2-methyl-5-(phosphooxymethyl)pyrimidine <=> 4-Amino-5-hydroxymethyl-2-methylpyrimidine diphosphate. ATP + 4-Amino-2-methyl-5-(phosphooxymethyl)pyrimidine <=> ADP + 4-Amino-5-hydroxymethyl-2-methylpyrimidine diphosphate (R04509, EC 2.7.4.7). Catalysed by hydroxymethylpyrimidine/phosphomethylpyrimidine kinase: thiD.
Step 4: 4-Amino-5-hydroxymethyl-2-methylpyrimidine diphosphate + 4-Methyl-5-(2-phosphooxyethyl)thiazole <=> Thiamin monophosphate. 4-Amino-5-hydroxymethyl-2-methylpyrimidine diphosphate + 4-Methyl-5-(2-phosphooxyethyl)thiazole <=> Diphosphate + Thiamin monophosphate (R03223, EC 2.5.1.3). Catalysed by thiamine-phosphate pyrophosphorylase: thiE1 (CLJU_c13440), thiE2 (CLJU_c33060).

## Proline biosynthesis, glutamate => proline (module M00015, complete in this genome)
Step 1: L-Glutamate <=> L-Glutamyl 5-phosphate. ATP + L-Glutamate <=> ADP + L-Glutamyl 5-phosphate (R00239, EC 2.7.2.11). Catalysed by glutamate 5-kinase: proB (CLJU_c05990).
Step 2: L-Glutamyl 5-phosphate <=> L-Glutamate 5-semialdehyde. L-Glutamate 5-semialdehyde + Orthophosphate + NADP+ <=> L-Glutamyl 5-phosphate + NADPH + H+ (R03313, EC 1.2.1.41). Catalysed by glutamate-5-semialdehyde dehydrogenase: proA (CLJU_c06000).
Step 3: L-Glutamate 5-semialdehyde <=> (S)-1-Pyrroline-5-carboxylate. L-Glutamate 5-semialdehyde <=> (S)-1-Pyrroline-5-carboxylate + H2O (R03314). Non-enzymatic.
Step 4: (S)-1-Pyrroline-5-carboxylate <=> L-Proline. L-Proline + NADP+ <=> (S)-1-Pyrroline-5-carboxylate + NADPH + H+ (R01251, EC 1.5.1.2). Catalysed by pyrroline-5-carboxylate reductase: CLJU_c37380.

## UDP-Glc biosynthesis, Glc => UDP-Glc (module M00549, complete in this genome)
Step 1: alpha-D-Glucose <=> alpha-D-Glucose 6-phosphate. Reaction R01786 (CLJU_c20810), as in step 1 of module M00001.
Step 2: alpha-D-Glucose 6-phosphate <=> D-Glucose 1-phosphate. D-Glucose 1-phosphate <=> alpha-D-Glucose 6-phosphate (R00959, EC 5.4.2.2). Catalysed by phosphoglucomutase: pgm (CLJU_c34210).
Step 3: D-Glucose 1-phosphate <=> UDP-glucose. UTP + D-Glucose 1-phosphate <=> Diphosphate + UDP-glucose (R00289, EC 2.7.7.9). Catalysed by UTP--glucose-1-phosphate uridylyltransferase: galU1 (CLJU_c04510), galU2 (CLJU_c34190).

## Phosphatidylethanolamine (PE) biosynthesis, PA => PS => PE (module M00093, complete in this genome)
Step 1: Phosphatidate <=> CDP-diacylglycerol. CTP + Phosphatidate <=> Diphosphate + CDP-diacylglycerol (R01799, EC 2.7.7.41). Catalysed by phosphatidate cytidylyltransferase: CLJU_c13070.
Step 2: CDP-diacylglycerol <=> Phosphatidylserine. CDP-diacylglycerol + L-Serine <=> CMP + Phosphatidylserine (R01800, EC 2.7.8.8). Catalysed by CDP-diacylglycerol---serine O-phosphatidyltransferase: pssA (CLJU_c02910).
Step 3: Phosphatidylserine <=> Phosphatidylethanolamine. Phosphatidylserine <=> Phosphatidylethanolamine + CO2 (R02055, EC 4.1.1.65). Catalysed by phosphatidylserine decarboxylase: psd (CLJU_c00710).

## Arginine biosynthesis, ornithine => arginine (module M00844, complete in this genome)
Step 1: Carbamoyl phosphate + L-Ornithine <=> L-Citrulline. Carbamoyl phosphate + L-Ornithine <=> Orthophosphate + L-Citrulline (R01398, EC 2.1.3.3). Catalysed by ornithine carbamoyltransferase: argF1 (CLJU_c09280), argF2 (CLJU_c25230), argF3 (CLJU_c28010).
Step 2: L-Citrulline + L-Aspartate <=> N-(L-Arginino)succinate. ATP + L-Citrulline + L-Aspartate <=> AMP + Diphosphate + N-(L-Arginino)succinate (R01954, EC 6.3.4.5). Catalysed by argininosuccinate synthase: argG (CLJU_c06700).
Step 3: N-(L-Arginino)succinate <=> L-Arginine + Fumarate. N-(L-Arginino)succinate <=> Fumarate + L-Arginine (R01086, EC 4.3.2.1). Catalysed by argininosuccinate lyase: argH (CLJU_c06710).

## Cysteine biosynthesis, serine => cysteine (module M00021, complete in this genome)
Step 1: L-Serine <=> O-Acetyl-L-serine. L-Serine + Acetyl-CoA <=> O-Acetyl-L-serine + CoA (R00586, EC 2.3.1.30). Catalysed by serine O-acetyltransferase: cysE (CLJU_c39300).
Step 2: O-Acetyl-L-serine + Hydrogen sulfide <=> L-Cysteine. O-Acetyl-L-serine + Hydrogen sulfide <=> L-Cysteine + Acetate (R00897, EC 2.5.1.47). Catalysed by cysteine synthase: CLJU_c08270, cysK (CLJU_c24370), CLJU_c39310.

## Phosphate acetyltransferase-acetate kinase pathway, acetyl-CoA => acetate (module M00579, complete in this genome)
Step 1: Acetyl-CoA <=> Acetyl phosphate. Acetyl-CoA + Orthophosphate <=> CoA + Acetyl phosphate (R00230, EC 2.3.1.8). Catalysed by phosphate acetyltransferase: pta (CLJU_c12770); putative phosphotransacetylase: pduL1 (CLJU_c11970), pduL2 (CLJU_c39720).
Step 2: Acetyl phosphate <=> Acetate. ATP + Acetate <=> ADP + Acetyl phosphate (R00315, EC 2.7.2.1). Catalysed by acetate kinase: ackA (CLJU_c12780).

## UDP-Galf biosynthesis, UDP-Glc => UDP-Galf (module M01004, complete in this genome)
Step 1: UDP-glucose <=> UDP-alpha-D-galactose (R00291, EC 5.1.3.2). Catalysed by UDP-glucose 4-epimerase: galE (CLJU_c21710).
Step 2: UDP-alpha-D-galactose <=> UDP-alpha-D-galactofuranose (R00505, EC 5.4.99.9). Catalysed by UDP-galactopyranose mutase: glf (CLJU_c33530).

## Tetrahydrofolate biosynthesis, GTP => THF (module M00126, partly present)
Step 1: GTP <=> Formamidopyrimidine nucleoside triphosphate. GTP + H2O <=> Formamidopyrimidine nucleoside triphosphate (R00428, EC 3.5.4.16). Catalysed by GTP cyclohydrolase IA: folE (CLJU_c06350).
Step 2: Formamidopyrimidine nucleoside triphosphate <=> 2,5-Diaminopyrimidine nucleoside triphosphate. Formamidopyrimidine nucleoside triphosphate + H2O <=> 2,5-Diaminopyrimidine nucleoside triphosphate + Formate (R05046, EC 3.5.4.16). Catalysed by GTP cyclohydrolase IA: folE.
Step 3: 2,5-Diaminopyrimidine nucleoside triphosphate <=> 2,5-Diamino-6-(5'-triphosphoryl-3',4'-trihydroxy-2'-oxopentyl)-amino-4-oxopyrimidine (R05048, EC 3.5.4.16). Catalysed by GTP cyclohydrolase IA: folE.
Step 4: 2,5-Diamino-6-(5'-triphosphoryl-3',4'-trihydroxy-2'-oxopentyl)-amino-4-oxopyrimidine <=> 7,8-Dihydroneopterin 3'-triphosphate. 7,8-Dihydroneopterin 3'-triphosphate + H2O <=> 2,5-Diamino-6-(5'-triphosphoryl-3',4'-trihydroxy-2'-oxopentyl)-amino-4-oxopyrimidine (R04639, EC 3.5.4.16). Catalysed by GTP cyclohydrolase IA: folE.
Step 5: 7,8-Dihydroneopterin 3'-triphosphate <=> Dihydroneopterin phosphate. 7,8-Dihydroneopterin 3'-triphosphate + H2O <=> Dihydroneopterin phosphate + Diphosphate (R04638, EC 3.6.1.67). Catalysed by dihydroneopterin triphosphate diphosphatase: CLJU_c24630.
Step 6: Dihydroneopterin phosphate <=> 7,8-Dihydroneopterin. Reaction R04621. No gene is listed for this step.
Step 7: 7,8-Dihydroneopterin <=> 6-(Hydroxymethyl)-7,8-dihydropterin. 7,8-Dihydroneopterin <=> Glycolaldehyde + 6-(Hydroxymethyl)-7,8-dihydropterin (R03504, EC 4.1.2.25). Catalysed by dihydroneopterin aldolase / 2-amino-4-hydroxy-6-hydroxymethyldihydropteridine diphosphokinase: CLJU_c06370.
Step 8: 6-(Hydroxymethyl)-7,8-dihydropterin <=> 6-Hydroxymethyl-7,8-dihydropterin diphosphate. ATP + 6-(Hydroxymethyl)-7,8-dihydropterin <=> AMP + 6-Hydroxymethyl-7,8-dihydropterin diphosphate (R03503, EC 2.7.6.3). Catalysed by dihydroneopterin aldolase / 2-amino-4-hydroxy-6-hydroxymethyldihydropteridine diphosphokinase: CLJU_c06370.
Step 9: From the product of step 7: 6-(Hydroxymethyl)-7,8-dihydropterin <=> Dihydropteroate. 6-(Hydroxymethyl)-7,8-dihydropterin + 4-Aminobenzoate <=> Dihydropteroate + H2O (R03066, EC 2.5.1.15). Catalysed by dihydropteroate synthase: folP (CLJU_c06340).
Step 10: From the product of step 8: 6-Hydroxymethyl-7,8-dihydropterin diphosphate <=> Dihydropteroate. 6-Hydroxymethyl-7,8-dihydropterin diphosphate + 4-Aminobenzoate <=> Diphosphate + Dihydropteroate (R03067, EC 2.5.1.15). Catalysed by dihydropteroate synthase: folP.
Step 11: Dihydropteroate <=> Dihydrofolate. ATP + Dihydropteroate + L-Glutamate <=> ADP + Orthophosphate + Dihydrofolate (R02237, EC 6.3.2.12, 6.3.2.17). Catalysed by dihydrofolate synthase / folylpolyglutamate synthase: folC (CLJU_c34680).
Step 12: Dihydrofolate <=> Tetrahydrofolate. Tetrahydrofolate + NAD+ <=> Dihydrofolate + NADH + H+ (R00936, EC 1.5.1.3). Catalysed by dihydrofolate reductase: dfrD (CLJU_c24490). Alternatively: Tetrahydrofolate + NADP+ <=> Dihydrofolate + NADPH + H+ (R00939, EC 1.5.1.3). Catalysed by dihydrofolate reductase: dfrD.

## De novo purine biosynthesis, PRPP + glutamine => IMP (module M00048, partly present)
Step 1: 5-Phospho-alpha-D-ribose 1-diphosphate + L-Glutamine <=> 5-Phosphoribosylamine. 5-Phosphoribosylamine + Diphosphate + L-Glutamate <=> L-Glutamine + 5-Phospho-alpha-D-ribose 1-diphosphate + H2O (R01072, EC 2.4.2.14). Catalysed by amidophosphoribosyltransferase: CLJU_c08560.
Step 2: 5-Phosphoribosylamine <=> 5'-Phosphoribosylglycinamide. ATP + 5-Phosphoribosylamine + Glycine <=> ADP + Orthophosphate + 5'-Phosphoribosylglycinamide (R04144, EC 6.3.4.13). Catalysed by phosphoribosylamine---glycine ligase: purD (CLJU_c08600).
Step 3: 5'-Phosphoribosylglycinamide <=> 5'-Phosphoribosyl-N-formylglycinamide. 10-Formyltetrahydrofolate + 5'-Phosphoribosylglycinamide <=> Tetrahydrofolate + 5'-Phosphoribosyl-N-formylglycinamide (R04325, EC 2.1.2.2). Catalysed by phosphoribosylglycinamide formyltransferase 1: purN (CLJU_c08580).
Step 4: 5'-Phosphoribosyl-N-formylglycinamide <=> 2-(Formamido)-N1-(5'-phosphoribosyl)acetamidine. ATP + 5'-Phosphoribosyl-N-formylglycinamide + L-Glutamine + H2O <=> ADP + Orthophosphate + 2-(Formamido)-N1-(5'-phosphoribosyl)acetamidine + L-Glutamate (R04463, EC 6.3.5.3). Catalysed by phosphoribosylformylglycinamidine synthase: purL (CLJU_c11540).
